Lactobacillus reuteri strain 103p (Tjmoutinho/Lactobacillus): Geraniol degradation
Organism: Limosilactobacillus reuteri
4 reactions and 2 genes.
The model file names no subsystems; reactions are grouped by the subsystem or pathway that their identifiers have in BiGG, VMH, KEGG or MetaCyc, so a group may be only a fragment of its pathway.

1. rxn07875, EC 1.2.1.-, 1.2.1.86
   H2O + NAD + Geranial <-> NADH + 2 H+ + Geranic acid  (cytosol)
   Genes: 1598_._345_._peg_._81

2. rxn07876, EC 1.2.1.-
   H2O + NAD + (R)-(+)-Citronellal <-> NADH + 2 H+ + Citronellate  (cytosol)
   Genes: 1598_._345_._peg_._81

3. rxn07885, EC 1.2.1.-
   H2O + NAD + (S)-(-)-Citronellal <-> NADH + 2 H+ + Citronellate  (cytosol)
   Genes: 1598_._345_._peg_._81

4. 3-hydroxy-5-methylhex-4-enoyl-CoA:NAD+ oxidoreductase, EC 1.1.1.35
   NAD + 3-Hydroxy-5-methylhex-4-enoyl-CoA <-> NADH + H+ + 5-Methyl-3-oxo-4-hexenoyl-CoA  (cytosol)
   Genes: 1598_._345_._peg_._1082